One subsystem of AGORA2 Helicobacter pylori Rif1, a genome-scale metabolic model of Helicobacter pylori Rif1, version 2.01: 53 reactions and 28 genes.
Reactions are grouped by the subsystem they have in other AGORA2 strains.

1. 2,3-Cyclic UMP 3-nucleotidohydrolase, EC 3.1.4.16
   2,3-cyclic UMP(1-) + H2O -> 3-UMP(2-) + H+  (cytoplasm)
   Genes: C695_RS00550

2. 2,3-Cyclic CMP 3-nucleotidohydrolase, EC 3.1.4.16
   2,3-Cyclic CMP + H2O -> 3-cmp + H+  (cytoplasm)
   Genes: C695_RS00550

3. 2,3-Cyclic AMP 3-nucleotidohydrolase, EC 3.1.4.16
   2,3-Cyclic AMP + H2O -> 3-AMP(2-) + H+  (cytoplasm)
   Genes: C695_RS00550

4. 2,3-Cyclic GMP 3-nucleotidohydrolase, EC 3.1.4.16
   2,3-Cyclic GMP + H2O -> 3-GMP + H+  (cytoplasm)
   Genes: C695_RS00550

5. Adenylate Kinase, EC 2.7.4.3
   AMP + ATP <-> 2 ADP  (cytoplasm)
   Genes: 1234365.3.649_17.peg

6. adenylate kinase (Inorganic triphosphate), EC 2.7.4.3
   AMP + triphosphate(5-) <-> ADP + Diphosphate  (cytoplasm)
   Genes: C695_RS03185 or WP_000811238.1

7. Adentylate Kinase (GTP), EC 2.7.4.10, 2.7.4.4
   AMP + GTP <-> ADP + GDP  (cytoplasm)
   Genes: 1234365.3.649_17.peg

8. Adenosine Kinase, EC 2.7.1.20, 2.7.1.74
   Adenosine + ATP -> ADP + AMP + H+  (cytoplasm)
   Genes: WP_000243282.1 or C695_RS04230

9. 3, 5-Bisphosphate Nucleotidase, EC 3.1.3.7, 3.1.3.97
   H2O + adenosine 3,5-bismonophosphate(4-) -> AMP + phosphate  (cytoplasm)

10. Cytidylate Kinase (CMP), EC 2.7.4.14, 2.7.4.25
   ATP + CMP <-> ADP + CDP  (cytoplasm)

11. adenylate kinase (CTP)
   AMP + CTP <-> ADP + CDP  (cytoplasm)
   Genes: 1234365.3.649_17.peg

12. Nucleoside-Diphosphate Kinase (ATP:CDP), EC 2.7.4.6
   ATP + CDP <-> ADP + CTP  (cytoplasm)
   Genes: C695_RS01020 or WP_000813744.1

13. dCTP deaminase, EC 3.5.4.13
   CTP + H2O + H+ -> Ammonium + UTP  (cytoplasm)
   Genes: C695_RS01910 or WP_000523106.1

14. CTP Synthase (NH3), EC 6.3.4.2
   ATP + Ammonium + UTP -> ADP + CTP + 2 H+ + phosphate  (cytoplasm)
   Genes: C695_RS01790

15. Nucleoside-Diphosphate Kinase (ATP:UDP), EC 2.7.4.6
   ATP + UDP <-> ADP + UTP  (cytoplasm)
   Genes: 1234365.3.207_16.peg

16. Uridine triphosphate:AMP phosphotransferase, EC 2.7.4.10
   AMP + UTP <-> ADP + UDP  (cytoplasm)
   Genes: 1234365.3.649_17.peg

17. Ribonucleoside-Diphosphate Reductase (CDP), EC 1.17.4.1
   CDP + Reduced thioredoxin -> dCDP + H2O + Oxidized thioredoxin  (cytoplasm)
   Genes: C695_RS01870 or C695_RS03480

18. adenylate kinase (dCTP)
   AMP + dCTP <-> ADP + dCDP  (cytoplasm)
   Genes: 1234365.3.649_17.peg

19. Nucleoside-Diphosphate Kinase (ATP:dCDP), EC 2.7.4.6
   ATP + dCDP <-> ADP + dCTP  (cytoplasm)
   Genes: C695_RS01020 or WP_000813744.1

20. dCTP deaminase, EC 3.5.4.13
   dCTP + H2O + H+ -> dUTP + Ammonium  (cytoplasm)
   Genes: WP_000523106.1 or C695_RS01910

21. adenylate kinase (dUTP)
   AMP + dUTP <-> ADP + dUDP  (cytoplasm)
   Genes: 1234365.3.649_17.peg

22. Nucleoside-Diphosphate Kinase (ATP:dUDP), EC 2.7.4.6
   ATP + dUDP <-> ADP + dUTP  (cytoplasm)
   Genes: C695_RS01020 or WP_000813744.1

23. ATP:dUMP Phosphotransferase, EC 3.2.1.18
   ATP + dUMP <-> ADP + dUDP  (cytoplasm)
   Genes: WP_000551230.1 or C695_RS01640

24. Deoxyadenosine Deaminase, EC 3.5.4.4
   2-deoxyadenosine + H2O + H+ -> Deoxyinosine + Ammonium  (cytoplasm)
   Genes: WP_001155847.1

25. Deoxyguanylate Kinase (dGMP:ATP), EC 2.7.4.12, 2.7.4.13, 2.7.4.8
   ATP + dGMP <-> ADP + dGDP  (cytoplasm)
   Genes: WP_000551230.1 or C695_RS01640 or C695_RS01640 or WP_000551230.1

26. adenylate kinase (dGTP)
   AMP + dGTP <-> ADP + dGDP  (cytoplasm)
   Genes: 1234365.3.649_17.peg

27. Nucleoside-Diphosphate Kinase (ATP:dGDP), EC 2.7.4.6
   ATP + dGDP <-> ADP + dGTP  (cytoplasm)
   Genes: C695_RS01020 or WP_000813744.1

28. Deoxyuridine Phosphorylase, EC 2.4.2.1, 2.4.2.2, 2.4.2.3, 2.4.2.4
   Deoxyuridine + phosphate <-> 2-Deoxy-D-ribose 1-phosphate + uracil  (cytoplasm)
   Genes: C695_RS06050 or WP_000725380.1 or WP_000187711.1

29. Nucleoside-Diphosphate Kinase (ATP:GDP), EC 2.7.4.6
   ATP + GDP <-> ADP + GTP  (cytoplasm)
   Genes: C695_RS01020 or WP_000813744.1

30. Nucleoside-Diphosphate Kinase (ATP:DIDP), EC 2.7.4.6
   ATP + dIDP <-> ADP + dITP(4-)  (cytoplasm)
   Genes: WP_000813744.1

31. Nucleoside-Diphosphate Kinase (ATP:IDP), EC 2.7.4.6
   ATP + IDP(3-) <-> ADP + ITP(3-)  (cytoplasm)
   Genes: C695_RS01020 or WP_000813744.1

32. ATP:nucleoside-phosphate phosphotransferase
   ATP + Nucleoside phosphate <-> ADP + Nucleoside diphosphate  (cytoplasm)
   Genes: C695_RS01640 or WP_000551230.1

33. guanosine-3,5-bis(diphosphate) 3-diphosphatase, EC 3.1.7.2
   H2O + Guanosine 3,5-bis(diphosphate) -> GDP + Diphosphate  (cytoplasm)
   Genes: C695_RS03945

34. Purine-Nucleoside Phosphorylase (Adenosine), EC 2.4.2.1
   Adenosine + phosphate <-> Adenine + alpha-D-Ribose 1-phosphate  (cytoplasm)
   Genes: C695_RS06050 or WP_000725380.1 or WP_000187711.1

35. Purine-Nucleoside Phosphorylase (Xanthosine), EC 2.4.2.-, 2.4.2.1
   phosphate + xanthosine <-> alpha-D-Ribose 1-phosphate + Xanthine  (cytoplasm)
   Genes: C695_RS06050 or WP_000725380.1 or WP_000187711.1

36. Ribonucleoside-Diphosphate Reductase (ADP), EC 1.17.4.1
   ADP + Reduced thioredoxin -> dADP + H2O + Oxidized thioredoxin  (cytoplasm)
   Genes: C695_RS01870 or C695_RS03480

37. adenylate kinase (dATP)
   AMP + dATP <-> ADP + dADP  (cytoplasm)
   Genes: 1234365.3.649_17.peg

38. guanylate kinase (GMPdATP), EC 2.7.4.8
   dATP + GMP <-> dADP + GDP  (cytoplasm)
   Genes: WP_000551230.1 or C695_RS01640

39. Nucleoside-Diphosphate Kinase (ATP:dADP), EC 2.7.4.6
   ATP + dADP <-> ADP + dATP  (cytoplasm)
   Genes: C695_RS01020 or WP_000813744.1

40. ATP:AMP Phosphotransferase Ec:2.7.4.11
   ATP + dAMP(2-) <-> ADP + dADP  (cytoplasm)
   Genes: C695_RS03185 or WP_000811238.1

41. Ribonucleoside-Diphosphate Reductase (GDP), EC 1.17.4.1
   GDP + Reduced thioredoxin -> dGDP + H2O + Oxidized thioredoxin  (cytoplasm)
   Genes: C695_RS01870 or C695_RS03480

42. Ribonucleoside-Diphosphate Reductase (UDP), EC 1.17.4.1
   Reduced thioredoxin + UDP -> dUDP + H2O + Oxidized thioredoxin  (cytoplasm)
   Genes: C695_RS01870 or C695_RS03480

43. Sulfate Adenylyltransferase, EC 2.7.7.4
   ATP + H+ + sulfate -> 5-adenylyl sulfate(2-) + Diphosphate  (cytoplasm)
   Genes: 1234365.3.846_11.peg

44. Thymidylate Synthase, EC 2.1.1.45
   dUMP + 5,10-Methylenetetrahydrofolate -> 7,8-Dihydrofolate + dTMP  (cytoplasm)

45. DTMP Kinase, EC 2.7.4.12, 2.7.4.13, 2.7.4.9
   ATP + dTMP -> ADP + dTDP  (cytoplasm)
   Genes: WP_000289698.1 or C695_RS07600

46. adenylate kinase (dTTP)
   AMP + dTTP <-> ADP + dTDP  (cytoplasm)
   Genes: 1234365.3.649_17.peg

47. Nucleoside-Diphosphate Kinase (ATP:dTDP), EC 2.7.4.6
   ATP + dTDP <-> ADP + dTTP  (cytoplasm)
   Genes: C695_RS01020 or WP_000813744.1

48. UMP Kinase, EC 2.7.4.14, 2.7.4.22, 2.7.4.4
   ATP + UMP <-> ADP + UDP  (cytoplasm)
   Genes: C695_RS03185 or WP_000811238.1 or C695_RS01640 or WP_000551230.1

49. Adenylosuccinate Synthase, EC 6.3.4.4
   L-aspartate + GTP + IMP -> N6-(1,2-Dicarboxyethyl)-AMP + GDP + 2 H+ + phosphate  (cytoplasm)
   Genes: 1234365.3.266.peg

50. Guanylate Kinase (GMP:ATP), EC 2.7.4.8
   ATP + GMP <-> ADP + GDP  (cytoplasm)
   Genes: WP_000551230.1 or C695_RS01640 or C695_RS01640 or WP_000551230.1

51. GMP Reductase, EC 1.7.1.7
   GMP + 2 H+ + NADPH -> IMP + NADP+ + Ammonium  (cytoplasm)
   Genes: 1234365.3.887.peg

52. IMP Dehydrogenase, EC 1.1.1.205
   H2O + IMP + NAD+ -> H+ + NADH + Xanthosine 5-phosphate  (cytoplasm)
   Genes: 1234365.3.425_19.peg

53. GMP Synthase, EC 6.3.5.2
   ATP + L-glutamine + H2O + Xanthosine 5-phosphate -> AMP + L-glutamate + GMP + 2 H+ + Diphosphate  (cytoplasm)
   Genes: 1234365.3.864_17.peg

Subsystem: Nucleotide interconversion